Metabolism of xenobiotics by cytochrome P450 in Leptospira interrogans serovar Hardjo-prajitno
Subsystem of 38347.3 (emmamglass/PATHGENN), a genome-scale metabolic model of Leptospira interrogans serovar Hardjo-prajitno. It holds 20 reactions and 13 genes.
The model file names no subsystems; reactions are grouped by the subsystem or pathway that their identifiers have in BiGG, VMH, KEGG or MetaCyc, so a group may be only a fragment of its pathway.
Gene identifiers with a prefix, such as lil:LA_0325, appear to be sequence matches in KEGG and can belong to other species.

1. Trichloroethanol:NAD+ oxidoreductase, EC 1.1.1.1
   Chloral hydrate + NADH + H+ <=> Trichloroethanol + H2O + NAD  (cytosol)
   Genes: lil:LA_0325 or lic:LIC_11357 or lil:LA_3354 or lic:LIC_11586 or bxe:Bxe_C1266 or tpe:Tpen_1516 or lil:LA_2361

2. glutathione-S-transferase, EC 2.5.1.18
   2,3-Epoxyaflatoxin B1 + GSH <=> Aflatoxin B1exo-8,9-epoxide-GSH  (cytosol)
   Genes: lil:LA_0595 or rsm:CMR15_20106 or sjp:SJA_C1-19860 or lil:LA_2623 or rso:RSc0992 or pmt:PMT_1961

3. 1,1-Dichloroethylene-Epoxide:Glutathione S-(Chloroepoxyethyl)Transferase [2-(S-Glutathionyl)Acetyl-Chloride-Forming], EC 2.5.1.18
   2,2-Dichlorooxirane + GSH <=> 2-(S-Glutathionyl)acetyl chloride + Cl- + H+  (cytosol)
   Genes: lil:LA_0595 or rsm:CMR15_20106 or sjp:SJA_C1-19860 or lil:LA_2623 or rso:RSc0992 or pmt:PMT_1961

4. Trichloroethene:Glutathione S-(1,2-Dichlorovinyl)Transferase, EC 2.5.1.18
   TCE + GSH <=> DCVG + H+ + Cl-  (cytosol)
   Genes: lil:LA_0595 or rsm:CMR15_20106 or sjp:SJA_C1-19860 or lil:LA_2623 or rso:RSc0992 or pmt:PMT_1961

5. 2-(S-Glutathionyl)Acetyl-Chloride:Glutathione 2-(S-Glutathionyl)Acetyltransferase, EC 2.5.1.18
   GSH + 2-(S-Glutathionyl)acetyl chloride <=> 2-(S-Glutathionyl)acetyl glutathione + H+ + Cl-  (cytosol)
   Genes: lil:LA_0595 or rsm:CMR15_20106 or sjp:SJA_C1-19860 or lil:LA_2623 or rso:RSc0992 or pmt:PMT_1961

6. Chloroacetyl-Chloride:Glutathione S-Chloroacetyltransferase, EC 2.5.1.18
   Chloroacetyl chloride + GSH <=> S-(2-Chloroacetyl)glutathione + H+ + Cl-  (cytosol)
   Genes: lil:LA_0595 or rsm:CMR15_20106 or sjp:SJA_C1-19860 or lil:LA_2623 or rso:RSc0992 or pmt:PMT_1961

7. 1-Nitro-5-Hydroxy-6-Glutathionyl-5,6-Dihydronaphthalene Glutathione-Lyase (Epoxide-Forming), EC 2.5.1.18
   1-Nitronaphthalene-5,6-oxide + GSH <=> 1-Nitro-5-hydroxy-6-glutathionyl-5,6-dihydronaphthalene  (cytosol)
   Genes: lil:LA_0595 or rsm:CMR15_20106 or sjp:SJA_C1-19860 or lil:LA_2623 or rso:RSc0992 or pmt:PMT_1961

8. 1-Nitro-7-Hydroxy-8-Glutathionyl-7,8-Dihydronaphthalene Glutathione-Lyase (Epoxide-Forming), EC 2.5.1.18
   1-Nitronaphthalene-7,8-oxide + GSH <=> 1-Nitro-7-hydroxy-8-glutathionyl-7,8-dihydronaphthalene  (cytosol)
   Genes: lil:LA_0595 or rsm:CMR15_20106 or sjp:SJA_C1-19860 or lil:LA_2623 or rso:RSc0992 or pmt:PMT_1961

9. 2,3-Dihydro-2-S-Glutathionyl-3-Hydroxy Bromobenzene Glutathione-Lyase (Epoxide-Forming), EC 2.5.1.18
   Bromobenzene-2,3-oxide + GSH <=> 2,3-Dihydro-2-S-glutathionyl-3-hydroxy bromobenzene  (cytosol)
   Genes: lil:LA_0595 or rsm:CMR15_20106 or sjp:SJA_C1-19860 or lil:LA_2623 or rso:RSc0992 or pmt:PMT_1961

10. 7,8-dihydro-7-hydroxy-8-S-glutathionyl-benzo[a]pyrene hydrolase, EC 2.5.1.18
   Benzo[a]pyrene-cis-7,8-dihydrodiol + GSH <=> 7,8-Dihydro-7-hydroxy-8-S-glutathionyl-benzo[a]pyrene + H2O  (cytosol)
   Genes: lil:LA_0595 or rsm:CMR15_20106 or sjp:SJA_C1-19860 or lil:LA_2623 or rso:RSc0992 or pmt:PMT_1961

11. (1S)-Hydroxy-(2S)-Glutathionyl-1,2-Dihydronaphthalene Glutathione-Lyase (Epoxide-Forming), EC 2.5.1.18
   (1S,2R)-Naphthalene epoxide + GSH <=> (1S)-Hydroxy-(2S)-glutathionyl-1,2-dihydronaphthalene  (cytosol)
   Genes: lil:LA_0595 or rsm:CMR15_20106 or sjp:SJA_C1-19860 or lil:LA_2623 or rso:RSc0992 or pmt:PMT_1961

12. S-(2,2-Dichloro-1-Hydroxy)Ethyl-Glutathione 2,2-Dichloroacetaldehyde-Lyase (Glutathione-Forming), EC 2.5.1.18
   2,2-Dichloroacetaldehyde + GSH <=> S-(2,2-Dichloro-1-hydroxy)ethyl glutathione  (cytosol)
   Genes: lil:LA_0595 or rsm:CMR15_20106 or sjp:SJA_C1-19860 or lil:LA_2623 or rso:RSc0992 or pmt:PMT_1961

13. 4,5-Dihydro-4-Hydroxy-5-S-Glutathionyl-Benzo[A]Pyrene Glutathione-Lyase (Epoxide-Forming), EC 2.5.1.18
   Benzo[a]pyrene-4,5-oxide + GSH <=> 4,5-Dihydro-4-hydroxy-5-S-glutathionyl-benzo[a]pyrene  (cytosol)
   Genes: lil:LA_0595 or rsm:CMR15_20106 or sjp:SJA_C1-19860 or lil:LA_2623 or rso:RSc0992 or pmt:PMT_1961

14. 2-Bromoacetaldehyde:Glutathione S-(Formylmethyl)Transferase, EC 2.5.1.18
   2-Bromoacetaldehyde + GSH <=> HBr + S-(Formylmethyl)glutathione + H+  (cytosol)
   Genes: lil:LA_0595 or rsm:CMR15_20106 or sjp:SJA_C1-19860 or lil:LA_2623 or rso:RSc0992 or pmt:PMT_1961

15. 1,2-Dibromoethane:Glutathione Ethylenetransferase, EC 2.5.1.18
   1,2-Dibromoethane + GSH <=> Glutathione episulfonium ion + H+ + 2 HBr  (cytosol)
   Genes: lil:LA_0595 or rsm:CMR15_20106 or sjp:SJA_C1-19860 or lil:LA_2623 or rso:RSc0992 or pmt:PMT_1961

16. (1R)-Glutathionyl-(2R)-Hydroxy-1,2-Dihydronaphthalene Glutathione-Lyase (Epoxide-Forming), EC 2.5.1.18
   GSH + (1S,2R)-Naphthalene epoxide <=> (1R)-Glutathionyl-(2R)-hydroxy-1,2-dihydronaphthalene  (cytosol)
   Genes: lil:LA_0595 or rsm:CMR15_20106 or sjp:SJA_C1-19860 or lil:LA_2623 or rso:RSc0992 or pmt:PMT_1961

17. 3,4-Dihydro-3-Hydroxy-4-S-Glutathionyl Bromobenzene Glutathione-Lyase (Epoxide-Forming), EC 2.5.1.18
   Bromobenzene-3,4-oxide + GSH <=> 3,4-Dihydro-3-hydroxy-4-S-glutathionyl bromobenzene  (cytosol)
   Genes: lil:LA_0595 or rsm:CMR15_20106 or sjp:SJA_C1-19860 or lil:LA_2623 or rso:RSc0992 or pmt:PMT_1961

18. 1-Nitro-5-Glutathionyl-6-Hydroxy-5,6-Dihydronaphthalene Glutathione-Lyase (Epoxide-Forming), EC 2.5.1.18
   GSH + 1-Nitronaphthalene-5,6-oxide <=> 1-Nitro-5-glutathionyl-6-hydroxy-5,6-dihydronaphthalene  (cytosol)
   Genes: lil:LA_0595 or rsm:CMR15_20106 or sjp:SJA_C1-19860 or lil:LA_2623 or rso:RSc0992 or pmt:PMT_1961

19. (1R)-Hydroxy-(2R)-Glutathionyl-1,2-Dihydronaphthalene Glutathione-Lyase (Epoxide-Forming), EC 2.5.1.18
   (1R,2S)-Naphthalene epoxide + GSH <=> (1R)-Hydroxy-(2R)-glutathionyl-1,2-dihydronaphthalene  (cytosol)
   Genes: lil:LA_0595 or rsm:CMR15_20106 or sjp:SJA_C1-19860 or lil:LA_2623 or rso:RSc0992 or pmt:PMT_1961

20. 1-Nitro-7-Glutathionyl-8-Hydroxy-7,8-Dihydronaphthalene Glutathione-Lyase (Epoxide-Forming), EC 2.5.1.18
   GSH + 1-Nitronaphthalene-7,8-oxide <=> 1-Nitro-7-glutathionyl-8-hydroxy-7,8-dihydronaphthalene  (cytosol)
   Genes: lil:LA_0595 or rsm:CMR15_20106 or sjp:SJA_C1-19860 or lil:LA_2623 or rso:RSc0992 or pmt:PMT_1961

Genes: lil:LA_0325, lic:LIC_11357, lil:LA_3354, lic:LIC_11586, bxe:Bxe_C1266, tpe:Tpen_1516, lil:LA_2361, lil:LA_0595, rsm:CMR15_20106, sjp:SJA_C1-19860, lil:LA_2623, rso:RSc0992, pmt:PMT_1961